Glucocorticoid biosynthesis in Homo sapiens
Subsystem of blankName (saracardoso/Metabolic_Models), a genome-scale metabolic model of Homo sapiens. It holds 11 reactions and 8 genes.

1. MAR01979, EC 1.1.1.145
   NAD+ + pregnenolone -> H+ + NADH + pregn-5-ene-3,20-dione  (cytosol)
   Genes: HSD3B1 or HSD3B2
   Evidence: PMID 2243100, 2770297, 1944309, 12832414 Closed in the default model.

2. MAR01980, EC 5.3.3.1
   pregn-5-ene-3,20-dione -> progesterone  (cytosol)
   Genes: HSD3B1 or HSD3B2
   Evidence: PMID 2243100, 2770297, 1944309, 12832414 Closed in the default model.

3. MAR01981, EC 1.14.99.9
   H+ + NADPH + O2 + progesterone -> 17alpha-hydroxyprogesterone + H2O + NADP+  (cytosol)
   Genes: CYP17A1
   Evidence: PMID 10406467

4. MAR01985, EC 1.14.99.-
   17alpha-hydroxyprogesterone + NADPH + O2 -> 4-androstene-3,17-dione + acetate + H2O + NADP+  (cytosol)
   Genes: CYP17A1 or BCO2
   Evidence: PMID 7578007, 10049998, 10049998, 7578007

5. MAR01988, EC 1.14.99.10
   17alpha-hydroxyprogesterone + H+ + NADPH + O2 -> 11-deoxycortisol + H2O + NADP+  (cytosol)
   Genes: CYP21A2
   Evidence: PMID 3487786, 3038528

6. MAR01987, EC 1.14.99.-
   17alpha-hydroxyprogesterone + NADPH + O2 -> 4-androstene-3,17-dione + acetate + H2O + NADP+  (endoplasmic reticulum)
   Genes: CYP17A1 or BCO2
   Evidence: PMID 7578007, 10049998, 10049998, 7578007 Closed in the default model.

7. MAR01995, EC 1.14.15.4
   11-deoxycortisol + H+ + NADPH + O2 -> cortisol + H2O + NADP+  (mitochondria)
   Genes: CYP11B1 or CYP11B2
   Evidence: PMID 2592361, 1741400, 9536209 Closed in the default model.

8. MAR02000, EC 1.14.15.4, 1.14.99.-
   cortisol + H+ + 2 NADPH + O2 -> 11beta-hydroxyandrost-4-ene-3,17-dione + acetate + 2 H2O + 2 NADP+  (mitochondria)
   Genes: CYP17A1 or CYP11B1 or CYP11B2 or BCO2
   Evidence: PMID 10049998

9. MAR01996, EC 1.1.1.146
   cortisol + NADP+ -> cortisone + H+ + NADPH  (cytosol)
   Genes: HSD11B1
   Evidence: PMID 1885595

10. MAR01999, EC 1.14.15.4, 1.14.99.9
   cortisol + H+ + 2 NADPH + O2 -> 11beta-hydroxyandrost-4-ene-3,17-dione + acetate + 2 H2O + 2 NADP+  (cytosol)
   Genes: CYP17A1 or CYP11B1 or CYP11B2 or BCO2
   Evidence: PMID 10049998

11. MAR02001, EC 1.14.15.4, 1.14.99.-
   cortisol + H+ + 2 NADPH + O2 -> 11beta-hydroxyandrost-4-ene-3,17-dione + acetate + 2 H2O + 2 NADP+  (endoplasmic reticulum)
   Genes: CYP17A1 or CYP11B1 or CYP11B2 or BCO2
   Evidence: PMID 10049998 Closed in the default model.

Genes: HSD3B1, HSD3B2, CYP17A1, BCO2, CYP21A2, CYP11B1, CYP11B2, HSD11B1